One subsystem of FNED7-bin-2_model_KBase_model (celawson87/reverseEcology), a genome-scale metabolic model of an organism or community that the file does not name: 8 reactions and 5 genes.
The model file names no subsystems; reactions are grouped by the subsystem or pathway that their identifiers have in BiGG, VMH, KEGG or MetaCyc, so a group may be only a fragment of its pathway.

- CO2 + 5-Hydroxykynurenamine ⇌ H+ + 5-Hydroxykynurenine in the cytosol_0. 5-Hydroxykynurenamine decarboxy-lyase (EC 4.1.1.28), encoded by FNED7-bin-2.genome.CDS.1779.
- H2O + 3-Hydroxy-L-kynurenine → L-Alanine + H+ + 3-Hydroxyanthranilate in the cytosol_0. 3-Hydroxy-L-kynurenine hydrolase (EC 3.7.1.3), encoded by FNED7-bin-2.genome.CDS.1518.
- 4 O2 + 2 3-Hydroxyanthranilate ⇌ 2 H2O2 + 2 H+ + 2 O2- + Cinnavalininate in the cytosol_0. Hydorogen-peroxide:hydrogen-peroxide oxidoreductase (EC 1.11.1.21, 1.11.1.6), encoded by FNED7-bin-2.genome.CDS.1929.
- L-Tryptophan + H+ → CO2 + Tryptamine in the cytosol_0. L-Tryptophan decarboxy-lyase (EC 4.1.1.105, 4.1.1.28), encoded by ((FNED7-bin-2.genome.CDS.368)) or ((FNED7-bin-2.genome.CDS.1779)).
- H2O + NADP + 5-(2'-Formylethyl)-4,6-dihydroxypicolinate ⇌ NADPH + 2 H+ + 5-(2'-Carboxyethyl)-4,6-dihydroxypicolinate in the cytosol_0. rxn03366 (EC 1.2.1.-), encoded by FNED7-bin-2.genome.CDS.2220.
- H2O + NAD + 5-(2'-Formylethyl)-4,6-dihydroxypicolinate ⇌ NADH + 2 H+ + 5-(2'-Carboxyethyl)-4,6-dihydroxypicolinate in the cytosol_0. rxn03365 (EC 1.2.1.-), encoded by FNED7-bin-2.genome.CDS.2220.
- H+ + Indolepyruvate → CO2 + Indoleacetaldehyde in the cytosol_0. 3 indol 3 ylpyruvate carboxy lyase 2 indol 3 ylacetaldehyde forming (EC 4.1.1.43, 4.1.1.74), encoded by FNED7-bin-2.genome.CDS.368.
- H+ + 5-Hydroxy-L-tryptophan ⇌ CO2 + Serotonin in the cytosol_0. 5-Hydroxy-L-tryptophan decarboxy-lyase (EC 4.1.1.28), encoded by FNED7-bin-2.genome.CDS.1779.

Subsystem: Tryptophan metabolism